L-glutamate degradation V (via hydroxyglutarate) in an organism or community that the file does not name
Subsystem of NM10 (wtscott31/megasphaera-mjr8396c-gem), a genome-scale metabolic model of an organism or community that the file does not name. It holds 63 reactions and 19 genes.

1. L-Glutamate:NAD+ oxidoreductase (deaminating), EC 1.4.1.2
   H2O + L-Glutamate + NAD <=> H+ + NH3 + 2-Oxoglutarate + NADH  (cytosol)
   Genes: APHY01000011_1_29 or APHY01000069_1_15
   KEGG R00243; MetaNetX MNXR100085

2. (S)-alpha-hydroxyglutarate dehydrogenase, EC 1.1.1.399
   NAD + (S)-2-Hydroxyglutarate <=> H+ + 2-Oxoglutarate + NADH  (cytosol)
   Genes: APHY01000002_1_44
   MetaNetX MNXR95630

3. rxn11732, EC 1.1.1.399
   NAD + 2-Hydroxyglutarate <=> H+ + 2-Oxoglutarate + NADH  (cytosol)
   Genes: APHY01000002_1_44
   KEGG R08198; MetaNetX MNXR111769

4. KETOGLUTREDUCT-RXN, EC 1.1.1.399
   NAD + (R)-2-Hydroxyglutarate <=> H+ + 2-Oxoglutarate + NADH  (cytosol)
   Genes: APHY01000002_1_44

5. Succinyl-CoA:acetyl-CoA C-acyltransferase, EC 2.3.1.16, 2.3.1.9
   CoA + 3-Oxoadipyl-CoA => Acetyl-CoA + Succinyl-CoA  (cytosol)
   Genes: APHY01000020_1_43 or APHY01000020_1_44
   KEGG R00829; MetaNetX MNXR94967

6. Acetyl-CoA:acetyl-CoA C-acetyltransferase, EC 2.3.1.16, 2.3.1.9
   2 Acetyl-CoA <=> CoA + Acetoacetyl-CoA  (cytosol)
   Genes: APHY01000020_1_43 or APHY01000020_1_44
   KEGG R00238; MetaNetX MNXR95194

7. Acetoacetyl-CoA:acetate CoA-transferase, EC 2.8.3.1, 2.8.3.8
   Acetoacetyl-CoA + Acetate <=> Acetyl-CoA + Acetoacetate  (cytosol)
   Genes: (APHY01000027_1_10 or APHY01000058_1_12 or APHY01000059_1_7 or APHY01000077_1_7) and APHY01000027_1_11
   KEGG R01359; MetaNetX MNXR95193

8. acetyl-CoA:propanoyl-CoA 2-C-acetyltransferase, EC 2.3.1.16, 2.3.1.9
   Acetyl-CoA + Propionyl-CoA <=> CoA + 2-Methylacetoacetyl-CoA  (cytosol)
   Genes: APHY01000020_1_43 or APHY01000020_1_44
   KEGG R00927; MetaNetX MNXR95195

9. Acetyl-CoA:propanoate CoA-transferase, EC 2.8.3.1
   Acetyl-CoA + Propionate <=> Acetate + Propionyl-CoA  (cytosol)
   Genes: (APHY01000020_1_60 or APHY01000027_1_10 or APHY01000058_1_12 or APHY01000059_1_7 or APHY01000077_1_7) and APHY01000027_1_11
   KEGG R00928; MetaNetX MNXR106755

10. Butanoyl-CoA:acetate CoA-transferase, EC 2.8.3.1, 2.8.3.8
   Acetate + Butyryl-CoA <=> Acetyl-CoA + Butyrate  (cytosol)
   Genes: (APHY01000020_1_60 or APHY01000027_1_10 or APHY01000058_1_12 or APHY01000059_1_7 or APHY01000077_1_7) and APHY01000027_1_11
   KEGG R01179; MetaNetX MNXR106854

11. butanoyl-CoA:acetyl-CoA C-butanoyltransferase, EC 2.3.1.16, 2.3.1.9
   Acetyl-CoA + Butyryl-CoA <=> CoA + 3-Oxohexanoyl-CoA  (cytosol)
   Genes: APHY01000020_1_43 or APHY01000020_1_44
   KEGG R01177; MetaNetX MNXR95196

12. (S)-Hydroxyhexanoyl-CoA:NAD+ oxidoreductase, EC 1.1.1.35
   NAD + (S)-Hydroxyhexanoyl-CoA <=> H+ + NADH + 3-Oxohexanoyl-CoA  (cytosol)
   Genes: APHY01000015_1_21
   KEGG R04748; MetaNetX MNXR100543

13. Octanoyl-CoA:acetyl-CoA C-acyltransferase, EC 2.3.1.16, 2.3.1.9
   Acetyl-CoA + Octanoyl-CoA <=> CoA + 3-Oxodecanoyl-CoA  (cytosol)
   Genes: APHY01000020_1_43 or APHY01000020_1_44
   KEGG R03778; MetaNetX MNXR95198

14. (S)-Hydroxydecanoyl-CoA:NAD+ oxidoreductase, EC 1.1.1.35
   NAD + (S)-Hydroxydecanoyl-CoA <=> H+ + NADH + 3-Oxodecanoyl-CoA  (cytosol)
   Genes: APHY01000015_1_21
   KEGG R04743; MetaNetX MNXR100545

15. (E)-Glutaconate CoA-transferase, EC 2.8.3.12
   H+ + Acetyl-CoA + Glutaconic acid <=> Acetate + Glutaconyl-1-CoA  (cytosol)
   KEGG R03884; MetaNetX MNXR108502

16. (E)-Glutaconate CoA-transferase, EC 2.8.3.12
   H+ + Acetyl-CoA + 2-Hydroxyglutarate <=> Acetate + 2-Hydroxyglutaryl-CoA  (cytosol)
   KEGG R04000; MetaNetX MNXR108580

17. rxn03798, EC 2.8.3.1
   Acetate + Lactoyl-CoA <=> H+ + L-Lactate + Acetyl-CoA  (cytosol)
   Genes: (APHY01000020_1_60 or APHY01000027_1_10 or APHY01000058_1_12 or APHY01000059_1_7 or APHY01000077_1_7) and APHY01000027_1_11
   KEGG R05508; MetaNetX MNXR109644

18. myristoyl-CoA:acetylCoA C-myristoyltransferase, EC 2.3.1.16, 2.3.1.9
   Acetyl-CoA + Myristoyl-CoA <=> CoA + 3-Oxopalmitoyl-CoA  (cytosol)
   Genes: APHY01000020_1_43 or APHY01000020_1_44
   KEGG R03991; MetaNetX MNXR95203

19. (S)-3-Hydroxyhexadecanoyl-CoA:NAD+ oxidoreductase, EC 1.1.1.35
   NAD + (S)-3-Hydroxyhexadecanoyl-CoA <=> H+ + NADH + 3-Oxopalmitoyl-CoA  (cytosol)
   Genes: APHY01000015_1_21
   KEGG R04737; MetaNetX MNXR100548

20. Decanoyl-CoA:acetyl-CoA C-acyltransferase, EC 2.3.1.16, 2.3.1.9
   Acetyl-CoA + Decanoyl-CoA <=> CoA + 3-Oxododecanoyl-CoA  (cytosol)
   Genes: APHY01000020_1_43 or APHY01000020_1_44
   KEGG R04742; MetaNetX MNXR95200

21. (S)-3-Hydroxydodecanoyl-CoA:NAD+ oxidoreductase, EC 1.1.1.35
   NAD + (S)-3-Hydroxydodecanoyl-CoA <=> H+ + NADH + 3-Oxododecanoyl-CoA  (cytosol)
   Genes: APHY01000015_1_21
   KEGG R04741; MetaNetX MNXR100546

22. Hexanoyl-CoA:acetyl-CoA C-acyltransferase, EC 2.3.1.16, 2.3.1.9
   Acetyl-CoA + Hexanoyl-CoA <=> CoA + 3-Oxooctanoyl-CoA  (cytosol)
   Genes: APHY01000020_1_43 or APHY01000020_1_44
   KEGG R04747; MetaNetX MNXR109092

23. (S)-Hydroxyoctanoyl-CoA:NAD+ oxidoreductase, EC 1.1.1.35
   NAD + (S)-Hydroxyoctanoyl-CoA <=> H+ + NADH + 3-Oxooctanoyl-CoA  (cytosol)
   Genes: APHY01000015_1_21
   KEGG R04745; MetaNetX MNXR100544

24. rxn03796, EC 2.3.1.16, 2.3.1.9
   CoA + Benzoyl acetyl-CoA <=> H+ + Acetyl-CoA + Benzoyl-CoA  (cytosol)
   Genes: APHY01000020_1_43 or APHY01000020_1_44
   KEGG R05506; MetaNetX MNXR109642

25. rxn03799, EC 2.8.3.12
   H+ + Acetyl-CoA + Acrylate <=> Acetate + Acrylyl-CoA  (cytosol)
   KEGG R05509; MetaNetX MNXR109645

26. Acyl-CoA:acetate CoA-transferase, EC 2.8.3.1, 2.8.3.8
   Acetate + Acyl-CoA => H+ + Acetyl-CoA + Alkanate  (cytosol)
   Genes: (APHY01000020_1_60 or APHY01000027_1_10 or APHY01000058_1_12 or APHY01000059_1_7 or APHY01000077_1_7) and APHY01000027_1_11
   KEGG R00393; MetaNetX MNXR106511

27. Acyl-CoA:acetyl-CoA C-acyltransferase, EC 2.3.1.16, 2.3.1.9
   Acetyl-CoA + Acyl-CoA <=> CoA + 3-Oxoacyl-CoA  (cytosol)
   Genes: APHY01000020_1_43 or APHY01000020_1_44
   KEGG R00391; MetaNetX MNXR100928

28. (3S)-3-Hydroxyacyl-CoA:NAD+ oxidoreductase, EC 1.1.1.35
   NAD + (S)-3-Hydroxyacyl-CoA <=> H+ + NADH + 3-Oxoacyl-CoA  (cytosol)
   Genes: APHY01000015_1_21
   KEGG R01778; MetaNetX MNXR100551

29. Lauroyl-CoA:acetyl-CoA C-acyltransferase, EC 2.3.1.16, 2.3.1.9
   Acetyl-CoA + Lauroyl-CoA <=> CoA + 3-Oxotetradecanoyl-CoA  (cytosol)
   Genes: APHY01000020_1_43 or APHY01000020_1_44
   KEGG R03858; MetaNetX MNXR95201

30. (S)-3-Hydroxytetradecanoyl-CoA:NAD+ oxidoreductase, EC 1.1.1.35
   H+ + NADH + 3-Oxotetradecanoyl-CoA => NAD + (S)-3-Hydroxytetradecanoyl-CoA  (cytosol)
   Genes: APHY01000015_1_21
   KEGG R04739; MetaNetX MNXR100547

31. 3-hydroxy-5-oxohexanoyl-CoA:acetate CoA-transferase, EC 2.8.3.1, 2.8.3.8
   H+ + Acetyl-CoA + 3-Hydroxy-5-oxohexanoate <=> Acetate + 3-Hydroxy-5-oxohexanoyl-CoA  (cytosol)
   Genes: (APHY01000020_1_60 or APHY01000027_1_10 or APHY01000058_1_12 or APHY01000059_1_7 or APHY01000077_1_7) and APHY01000027_1_11
   KEGG R07832; MetaNetX MNXR111417

32. Acetyl-CoA:hexanoate-CoA transferase, EC 2.8.3.1, 2.8.3.8
   Acetyl-CoA + Hexanoate <=> Acetate + Hexanoyl-CoA  (cytosol)
   Genes: (APHY01000020_1_60 or APHY01000027_1_10 or APHY01000058_1_12 or APHY01000059_1_7 or APHY01000077_1_7) and APHY01000027_1_11

33. (E)-Glutaconate CoA-transferase, EC 2.8.3.12
   H+ + Acetyl-CoA + (R)-2-Hydroxyglutarate <=> Acetate + 2-Hydroxyglutaryl-CoA  (cytosol)

34. (E)-Glutaconate CoA-transferase, EC 2.8.3.12
   H+ + Acetyl-CoA + (S)-2-Hydroxyglutarate <=> Acetate + 2-Hydroxyglutaryl-CoA  (cytosol)

35. rxn02768, EC 4.2.1.167
   H2O + Glutaconyl-1-CoA <=> 2-Hydroxyglutaryl-CoA  (cytosol)
   Genes: APHY01000077_1_3 and APHY01000077_1_4
   KEGG R03937; MetaNetX MNXR108540

36. rxn07681, EC 2.3.1.16, 2.3.1.9
   Acetyl-CoA + OPC6-CoA <=> CoA + 3-Oxo-OPC8-CoA  (cytosol)
   Genes: APHY01000020_1_43 or APHY01000020_1_44
   KEGG R07891; MetaNetX MNXR111474

37. rxn07680, EC 1.1.1.35
   NAD + 3-Hydroxy-OPC8-CoA <=> H+ + NADH + 3-Oxo-OPC8-CoA  (cytosol)
   Genes: APHY01000015_1_21
   KEGG R07890; MetaNetX MNXR111473

38. rxn07685, EC 2.3.1.16, 2.3.1.9
   Acetyl-CoA + OPC4-CoA <=> CoA + 3-Oxo-OPC6-CoA  (cytosol)
   Genes: APHY01000020_1_43 or APHY01000020_1_44
   KEGG R07895; MetaNetX MNXR111478

39. rxn07684, EC 1.1.1.35
   NAD + 3-Hydroxy-OPC6-CoA <=> H+ + NADH + 3-Oxo-OPC6-CoA  (cytosol)
   Genes: APHY01000015_1_21
   KEGG R07894; MetaNetX MNXR111477

40. rxn07689, EC 2.3.1.16, 2.3.1.9
   Acetyl-CoA + (+)-7-Isojasmonic acid CoA <=> CoA + 3-Oxo-OPC4-CoA  (cytosol)
   Genes: APHY01000020_1_43 or APHY01000020_1_44
   KEGG R07899; MetaNetX MNXR111482

41. rxn07688, EC 1.1.1.35
   NAD + 3-Hydroxy-OPC4-CoA <=> H+ + NADH + 3-Oxo-OPC4-CoA  (cytosol)
   Genes: APHY01000015_1_21
   KEGG R07898; MetaNetX MNXR111481

42. rxn07727, EC 2.3.1.16, 2.3.1.9
   Acetyl-CoA + (4Z,7Z,10Z,13Z,16Z,19Z)-Docosahexaenoyl-CoA <=> CoA + (6Z,9Z,12Z,15Z,18Z,21Z)-3-Oxotetracosahexa-6,9,12,15,18,21-enoyl-CoA  (cytosol)
   Genes: APHY01000020_1_43 or APHY01000020_1_44
   KEGG R07937; MetaNetX MNXR111520

43. rxn07743, EC 2.3.1.16, 2.3.1.9
   Acetyl-CoA + (4Z,7Z,10Z,13Z,16Z)-Docosapentaenoyl-CoA <=> CoA + (6Z,9Z,12Z,15Z,18Z)-3-Oxotetracosapenta-6,9,12,15,18-enoyl-CoA  (cytosol)
   Genes: APHY01000020_1_43 or APHY01000020_1_44
   KEGG R07953; MetaNetX MNXR111536

44. 7-methyl-3-oxo-6-octenoyl-CoA:acetyl-CoA C-acyltransferase, EC 2.3.1.16, 2.3.1.9
   CoA + 7-Methyl-3-oxo-6-octenoyl-CoA <=> Acetyl-CoA + 5-Methylhex-4-enoyl-CoA  (cytosol)
   Genes: APHY01000020_1_43 or APHY01000020_1_44
   KEGG R08091; MetaNetX MNXR111670

45. 3-methylcrotonyl-CoA:acetyl-CoA C-acyltransferase, EC 2.3.1.16, 2.3.1.9
   CoA + 5-Methyl-3-oxo-4-hexenoyl-CoA <=> H+ + Acetyl-CoA + Dimethylacryloyl-CoA  (cytosol)
   Genes: APHY01000020_1_43 or APHY01000020_1_44
   KEGG R08095; MetaNetX MNXR111674

46. lactoyl-CoA:propanoate CoA-transferase, EC 2.8.3.1
   Propionate + Lactoyl-CoA <=> H+ + L-Lactate + Propionyl-CoA  (cytosol)
   Genes: (APHY01000020_1_60 or APHY01000027_1_10 or APHY01000058_1_12 or APHY01000059_1_7 or APHY01000077_1_7) and APHY01000027_1_11
   KEGG R01449; MetaNetX MNXR106999

47. Glutaconyl-1-CoA carboxy-lyase, EC 1.3.8.6
   Glutaconyl-1-CoA => CO2 + Crotonyl-CoA  (cytosol)
   Genes: APHY01000022_1_78 or APHY01000030_1_9 or APHY01000077_1_2 or APHY01000108_1_1
   KEGG R03028; MetaNetX MNXR107899

48. (S)-3-Hydroxybutanoyl-CoA hydro-lyase, EC 4.2.1.55
   (S)-3-Hydroxybutyryl-CoA <=> H2O + Crotonyl-CoA  (cytosol)
   Genes: APHY01000015_1_22
   KEGG R03026; MetaNetX MNXR97883

49. (3R)-3-Hydroxybutanoyl-CoA hydro-lyase, EC 4.2.1.55
   (R)-3-Hydroxybutanoyl-CoA <=> H2O + Crotonyl-CoA  (cytosol)
   Genes: APHY01000015_1_22
   KEGG R03027; MetaNetX MNXR107898

50. rxn03874, EC 4.2.1.55
   H+ + H2O + Crotonyl-CoA <=> 3-Hydroxybutanoyl-CoA  (cytosol)
   Genes: APHY01000015_1_22
   KEGG R05595; MetaNetX MNXR109706

51. Butyryl-CoA dehydrogenase (Etf complex), EC 1.3.1.109
   2 NADH + Crotonyl-CoA + 2 Oxidizedferredoxin => 2 NAD + Butyryl-CoA + 2 Reducedferredoxin  (cytosol) Closed in the default model.

52. (S)-3-Hydroxybutanoyl-CoA:NAD+ oxidoreductase, EC 1.1.1.35
   NAD + (S)-3-Hydroxybutyryl-CoA <=> H+ + NADH + Acetoacetyl-CoA  (cytosol)
   Genes: APHY01000015_1_21
   KEGG R01975; MetaNetX MNXR100541

53. 3alpha,7alpha,24-trihydroxy-5beta-cholestanoyl-CoA:NAD+ oxidoreductase, EC 1.1.1.35
   NAD + 3alpha,7alpha,24-Trihydroxy-5beta-cholestanoyl-CoA <=> H+ + NADH + 3alpha,7alpha-Dihydroxy-5beta-24-oxocholestanoyl-CoA  (cytosol)
   Genes: APHY01000015_1_21
   KEGG R04810; MetaNetX MNXR109134

54. acetyl-CoA C-acyltransferase, putative / 3-ketoacyl-CoA thiolase, putative, EC 2.3.1.16, 2.3.1.9
   CoA + 3alpha,7alpha-Dihydroxy-5beta-24-oxocholestanoyl-CoA => Propionyl-CoA + Chenodeoxyglycocholoyl-CoA  (cytosol)
   Genes: APHY01000020_1_43 or APHY01000020_1_44

55. 3alpha,7alpha,12alpha,24-tetrahydroxy-5beta-cholestanoyl-CoA:NAD+ oxidoreductase, EC 1.1.1.35
   NAD + 3alpha,7alpha,12alpha,24-Tetrahydroxy-5beta-cholestanoyl-CoA <=> H+ + NADH + 3alpha,7alpha,12alpha-Trihydroxy-5beta-24-oxocholestanoyl-CoA  (cytosol)
   Genes: APHY01000015_1_21
   KEGG R04812; MetaNetX MNXR109136

56. 3alpha,7alpha,12alpha,24-tetrahydroxy-5beta-cholestanoyl-CoA:NAD+ oxidoreductase, EC 1.1.1.35
   NAD + (24R,25R)-3alpha,7alpha,12alpha,24-Tetrahydroxy-5beta-cholestan-26- oyl-CoA <=> H+ + NADH + 3alpha,7alpha,12alpha-Trihydroxy-5beta-24-oxocholestanoyl-CoA  (cytosol)
   Genes: APHY01000015_1_21

57. (3S)-3-Hydroxyacyl-CoA:NAD+ oxidoreductase, EC 1.1.1.35
   NAD + (Hydroxymethylphenyl)succinyl-CoA <=> H+ + NADH + Benzoylsuccinyl-CoA  (cytosol)
   Genes: APHY01000015_1_21
   KEGG R05575; MetaNetX MNXR109693

58. (S)-3-hydroxyacyl-CoA:NAD+ oxidoreductase, EC 1.1.1.35
   H+ + NADH + 3-Oxoadipyl-CoA => NAD + (3S)-3-Hydroxyadipyl-CoA  (cytosol)
   Genes: APHY01000015_1_21
   KEGG R06941; MetaNetX MNXR100555

59. 3-hydroxy-5-methylhex-4-enoyl-CoA:NAD+ oxidoreductase, EC 1.1.1.35
   NAD + 3-Hydroxy-5-methylhex-4-enoyl-CoA <=> H+ + NADH + 5-Methyl-3-oxo-4-hexenoyl-CoA  (cytosol)
   Genes: APHY01000015_1_21
   KEGG R08094; MetaNetX MNXR111673

60. 3-hydroxyacyl-CoA dehydrogenase (3-oxooctadecanoyl-CoA), EC 1.1.1.35
   NAD + (S)-3-Hydroxyoctadecanoyl-CoA => H+ + NADH + 3-Oxostearoyl-CoA  (cytosol)
   Genes: APHY01000015_1_21

61. 3-ketoacyl-CoA thiolase, EC 2.3.1.16, 2.3.1.9
   CoA + 3-Oxostearoyl-CoA => H+ + Acetyl-CoA + Palmitoyl-CoA  (cytosol)
   Genes: APHY01000020_1_43 or APHY01000020_1_44

62. phenazine-1-carboxylic acid synthesis, step 2, EC 1.1.1.399
   H2O + 2-amino-2-deoxyisochorismic acid => Pyruvate + H+ + trans-2,3-dihydro-3-hydroxyanthranilic acid  (cytosol)
   Genes: APHY01000002_1_44
   KEGG R11463; MetaNetX MNXR114758

63. 3-Hydroxy-2-methylpropanoate:NAD+ oxidoreductase, EC 1.1.1.35
   NAD + (2R)-3-hydroxy-2-methylpropanoate <=> H+ + NADH + (2S)-2-methyl-3-oxopropanoate  (cytosol)
   Genes: APHY01000015_1_21

Genes: APHY01000020_1_43, APHY01000020_1_44, APHY01000011_1_29, APHY01000069_1_15, APHY01000020_1_60, APHY01000027_1_10, APHY01000058_1_12, APHY01000059_1_7, APHY01000077_1_7, APHY01000027_1_11, APHY01000015_1_21, APHY01000015_1_22, APHY01000022_1_78, APHY01000030_1_9, APHY01000077_1_2, APHY01000108_1_1, APHY01000077_1_3, APHY01000077_1_4, APHY01000002_1_44